A KEGG organism pathway
Organism: Bacillus cereus F837/76 (Prokaryotes > Bacteria > Bacilli > Bacillus)
Projected from a reference pathway through KEGG orthologs, so not all of it need apply to this organism.

[Reaction sequence 1]
(1) 3-Dehydroshikimate => 3,4-Dihydroxybenzoate. 3-Dehydroshikimate <=> 3,4-Dihydroxybenzoate + H2O (R01627, EC 4.2.1.118). Catalysed by 3-dehydroshikimate dehydratase: bcf_09775.
(2) 3,4-Dihydroxybenzoate => (3,4-Dihydroxybenzoyl)adenylate. ATP + 3,4-Dihydroxybenzoate <=> Diphosphate + (3,4-Dihydroxybenzoyl)adenylate (R12576, EC 6.2.1.62). Catalysed by 3,4-dihydroxybenzoate---[aryl-carrier protein] ligase: bcf_09760.
(3) (3,4-Dihydroxybenzoyl)adenylate => 3,4-Dihydroxybenzoyl-[aryl-carrier protein]. (3,4-Dihydroxybenzoyl)adenylate + Aryl-carrier protein <=> AMP + 3,4-Dihydroxybenzoyl-[aryl-carrier protein] (R12577, EC 6.2.1.62). Catalysed by 3,4-dihydroxybenzoate---[aryl-carrier protein] ligase: bcf_09760.
(4) New starting compound: Spermidine + Citrate => N-Citryl-spermidine. Spermidine + Citrate + ATP <=> N-Citryl-spermidine + AMP + Diphosphate (R12596, EC 6.3.2.-). Catalysed by spermidine-citrate ligase: bcf_09750.
(5) N-Citryl-spermidine => N8,N'8-Citryl-bis(spermidine). N-Citryl-spermidine + Spermidine + ATP <=> N8,N'8-Citryl-bis(spermidine) + AMP + Diphosphate (R12598, EC 6.3.2.-). Catalysed by 3,4-dihydroxybenzoyl-citryl-spermidine/N-citryl-spermidine--spermidine ligase: bcf_09755.
(6) N8,N'8-Citryl-bis(spermidine) => N1-(3,4-Dihydroxybenzoyl)-N8,N'8-citryl-bis(spermidine). N8,N'8-Citryl-bis(spermidine) + 3,4-Dihydroxybenzoyl-[aryl-carrier protein] <=> N1-(3,4-Dihydroxybenzoyl)-N8,N'8-citryl-bis(spermidine) + Aryl-carrier protein (R12600). Catalysed by petrobactin synthase: bcf_09770.
(7) From the product of step 4: N-Citryl-spermidine + 3,4-Dihydroxybenzoyl-[aryl-carrier protein] => N1-(3,4-Dihydroxybenzoyl)-N8-citryl spermidine. N-Citryl-spermidine + 3,4-Dihydroxybenzoyl-[aryl-carrier protein] <=> N1-(3,4-Dihydroxybenzoyl)-N8-citryl spermidine + Aryl-carrier protein (R12597). Catalysed by petrobactin synthase: bcf_09770.
(8) N1-(3,4-Dihydroxybenzoyl)-N8-citryl spermidine => N1-(3,4-Dihydroxybenzoyl)-N8,N'8-citryl-bis(spermidine). N1-(3,4-Dihydroxybenzoyl)-N8-citryl spermidine + Spermidine + ATP <=> N1-(3,4-Dihydroxybenzoyl)-N8,N'8-citryl-bis(spermidine) + AMP + Diphosphate (R12599, EC 6.3.2.-). Catalysed by 3,4-dihydroxybenzoyl-citryl-spermidine/N-citryl-spermidine--spermidine ligase: bcf_09755.
(9) N1-(3,4-Dihydroxybenzoyl)-N8,N'8-citryl-bis(spermidine) => Petrobactin. N1-(3,4-Dihydroxybenzoyl)-N8,N'8-citryl-bis(spermidine) + 3,4-Dihydroxybenzoyl-[aryl-carrier protein] <=> Petrobactin + Aryl-carrier protein (R12601). Catalysed by petrobactin synthase: bcf_09770.

[Further reactions]
  Links L-Aspartate 4-semialdehyde and L-2,4-Diaminobutanoate. L-Glutamate + L-Aspartate 4-semialdehyde <=> 2-Oxoglutarate + L-2,4-Diaminobutanoate (R06977, EC 2.6.1.76). Catalysed by diaminobutyrate-2-oxoglutarate transaminase: bcf_16120.

[Other genes on the map]
  bcf_09765: aryl carrier protein AsbD [K24111]

This pathway is Biosynthesis of various siderophores - Bacillus cereus F837/76.
KEGG pathway bcf00975
Class: Metabolism > Biosynthesis of other secondary metabolites

[Modules complete in this genome]
  Petrobactin biosynthesis, spermidine => petrobactin (M01060)
